De Novo Triacylglycerol Biosynthesis TG(a-25:0/15:0/a-15:0) (SMP0107028, PW108069)

Organism: Rattus norvegicus
Category: Metabolic

Description
A triglyceride (TG, triacylglycerol, TAG, or triacylglyceride) is an ester derived from glycerol and three fatty acids. Triglycerides are the main constituents of body fat in humans and other animals, as well as vegetable fat. They are also present in the blood to enable the bidirectional transference of adipose fat and blood glucose from the liver, and are a major component of human skin oils (Wikipedia). De novo biosynthesis of triglycerides is also known as the phosphatidic acid pathway, and it is mainly associated with the liver and adipose tissue. All membrane-localized enzymes are coloured dark green in the image. First, dihydroxyacetone phosphate (or glycerone phosphate) from glycolysis is used by the cytosolic enzyme glycerol-3-phosphate dehydrogenase [NAD(+)] to synthesize sn-glycerol 3-phosphate. Second, the mitochondrial outer membrane enzyme glycerol-3-phosphate acyltransferase esterifies an acyl-group to the sn-1 position of sn-glycerol 3-phosphate to form 1-acyl-sn-glycerol 3-phosphate (lysophosphatidic acid or LPA). The next three steps are localized to the endoplasmic reticulum membrane. The enzyme 1-acyl-sn-glycerol-3-phosphate acyltransferase converts LPA into phosphatidic acid (1,2-diacyl-sn-glycerol 3-phosphate) by esterifying an acyl-group to the sn-2 position of the glycerol backbone. Next, magnesium-dependent phosphatidate phosphatase catalyzes the conversion of phosphatidic acid into diacylglycerol. Last, the enzyme diacylglycerol O-acyltransferase synthesizes triacylglycerol from diacylglycerol and a fatty acyl-CoA.

Proteins
Glycerol-3-phosphate dehydrogenase [NAD(+)] (Gpd1l, D3ZAP9); Glycerol-3-phosphate acyltransferase 2, mitochondrial (Gpat2, D3ZI76); 1-acylglycerol-3-phosphate O-acyltransferase 1; Lipin 2; Diacylglycerol O-acyltransferase 1 (Dgat1, Q9ERM3)

Metabolites
Anteisopentacosanoyl-CoA; Anteisopentadecanoyl-CoA; Coenzyme A; DG(a-25:0/15:0/0:0); Dihydroxyacetone phosphate; Glycerol 3-phosphate; Hydrogen Ion; LPA(a-25:0/0:0); NAD; NADH; PA(a-25:0/15:0); Pentadecanoyl-CoA; Phosphate; TG(a-25:0/15:0/a-15:0); Water

Reactions
1. NADH + Dihydroxyacetone phosphate + Hydrogen Ion => NAD + Glycerol 3-phosphate; catalysed by Glycerol-3-phosphate dehydrogenase [NAD(+)], cytoplasmic (Gpd1l)
2. Anteisopentacosanoyl-CoA + Glycerol 3-phosphate => Coenzyme A + LPA(a-25:0/0:0); catalysed by Glycerol-3-phosphate acyltransferase 2, mitochondrial (Gpat2)
3. Transport: LPA(a-25:0/0:0) [Mitochondrial Outer Membrane] => LPA(a-25:0/0:0) [Endoplasmic Reticulum Membrane]
4. LPA(a-25:0/0:0) + Pentadecanoyl-CoA => Coenzyme A + PA(a-25:0/15:0); catalysed by 1-acylglycerol-3-phosphate O-acyltransferase 1
5. PA(a-25:0/15:0) + Water => DG(a-25:0/15:0/0:0) + Phosphate; catalysed by Lipin 2
6. DG(a-25:0/15:0/0:0) + Anteisopentadecanoyl-CoA => Coenzyme A + TG(a-25:0/15:0/a-15:0); catalysed by Diacylglycerol O-acyltransferase (Dgat1)

Linked pathways
Glycolysis via Dihydroxyacetone phosphate